Pyruvate metabolism in Staphylococcus aureus M0192
Subsystem of AGORA2 Staphylococcus aureus M0192, a genome-scale metabolic model of Staphylococcus aureus M0192, version 2.01. It holds 22 reactions and 27 genes.

1. aldehyde dehydrogenase (aminoacetaldehyde, nad[c]) (AACGLYDH), EC 1.2.1.3
   Aminoacetaldehyde + H2O + NAD+ <=> Glycine + 2 H+ + NADH  (cytosol)
   Genes: SWW_RS14050 or SWW_RS13155
   MetaNetX MNXR27865

2. acetoin dehydrogenase (ACTD), EC 1.1.1.5
   (R)-Acetoin + NAD+ => Diacetyl + H+ + NADH  (cytosol)
   Genes: SWW_RS04335 or SWW_RS17300
   MetaNetX MNXR15024

3. 2-Oxogluterate synthase (AKGS), EC 1.2.4.2, 1.8.1.4, 2.3.1.61
   CO2 + NADH + Succinyl-CoA => 2-Oxoglutarate + CoA + NAD+  (cytosol)
   Genes: SWW_RS10520 or SWW_RS10515
   MetaNetX MNXR595

4. alcohol dehydrogenase (glycerol) (ALCD19), EC 1.1.1.1
   D-Glyceraldehyde + H+ + NADH <=> Glycerol + NAD+  (cytosol)
   Genes: SWW_RS04445 or SWW_RS06640
   MetaNetX MNXR68334

5. Dihydroxyacetone phosphotransferase (DHAPT), EC 2.7.1.121
   glycerone + Phosphoenolpyruvate => Dihydroxyacetone phosphate + Pyruvate  (cytosol)
   Genes: SWW_RS06870 or SWW_RS06870 or SWW_RS06865 or SWW_RS06860
   MetaNetX MNXR1539

6. D-Lactate Dehydrogenase (LDH_D), EC 1.1.1.28
   D-lactate + NAD+ <=> H+ + NADH + Pyruvate  (cytosol)
   Genes: SWW_RS16185 or SWW_RS16005
   Rhea 16372; KEGG R00704; MetaNetX MNXR101037

7. pyruvate formate lyase (PFL), EC 2.3.1.54
   CoA + Pyruvate => Acetyl-CoA + Formate  (cytosol)
   Genes: SWW_RS04825 or SWW_RS04830
   MetaNetX MNXR4175

8. acetaldehyde dehydrogenase (acetylating) (ACALD), EC 1.2.1.10
   Acetaldehyde + CoA + NAD+ <=> Acetyl-CoA + H+ + NADH  (cytosol)
   Genes: SWW_RS04445
   MetaNetX MNXR353

9. Acetyl-CoA:carbon-dioxide ligase (ADP-forming) (ACCOACL), EC 6.4.1.2
   Acetyl-CoA + Carboxybiotin-carboxyl-carrier protein => Holocarboxylase (biotin covalent bound to Lys residue of apoC) + Malonyl-CoA  (cytosol)
   Genes: SWW_RS11890 and SWW_RS11895
   MetaNetX MNXR48676

10. phosphotransacetylase (PTAr), EC 2.3.1.8
   Acetyl-CoA + phosphate <=> Acetyl phosphate + CoA  (cytosol)
   Genes: SWW_RS06555
   MetaNetX MNXR4502

11. acetate kinase (ACKr), EC 2.7.2.1
   Acetate + ATP <=> Acetyl phosphate + ADP  (cytosol)
   Genes: SWW_RS11945
   MetaNetX MNXR390

12. acylphosphatase (2) (ACYP_2), EC 3.6.1.7
   Acetyl phosphate + H2O => Acetate + H+ + phosphate  (cytosol)
   Genes: SWW_RS10475
   MetaNetX MNXR461

13. pyruvate oxidase (POX), EC 1.2.2.2
   H2O + Pyruvate + Ubiquinone-8 => Acetate + CO2 + Ubiquinol-8  (cytosol)
   Genes: SWW_RS16085 or SWW_RS16085
   MetaNetX MNXR55841

14. pyruvate decarboxylase (PYRDC), EC 4.1.1.1
   H+ + Pyruvate => Acetaldehyde + CO2  (cytosol)
   Genes: SWW_RS04640
   MetaNetX MNXR4550

15. Hydroxyacylglutathione Hydrolase (GLYOX), EC 3.1.2.6
   H2O + (R)-S-lactoylglutathionate(1-) => Reduced glutathione + H+ + D-lactate  (cytosol)
   Genes: SWW_RS11150
   Rhea 25248; KEGG R01736; MetaNetX MNXR100353

16. D-Lactate dehydrogenase irreversible (D_LACD), EC 1.1.2.4, 1.1.2.5
   2 Ferricytochrome c + D-lactate => 2 Ferrocytochrome C + 2 H+ + Pyruvate  (cytosol)
   Genes: SWW_RS16005 or SWW_RS16185
   MetaNetX MNXR68632

17. D-lactate dehydrogenase (LDH_D2), EC 1.1.2.4
   D-lactate + Ubiquinone-8 => Pyruvate + Ubiquinol-8  (cytosol)
   Genes: SWW_RS16185 or SWW_RS16005
   MetaNetX MNXR69308

18. Lactaldehyde Dehydrogenase (LCADi), EC 1.2.1.22
   H2O + (S)-lactaldehyde + NAD+ => 2 H+ + L-lactate + NADH  (cytosol)
   Genes: SWW_RS04540
   Rhea 14280; KEGG R01446; MetaNetX MNXR101018

19. L-Lactate dehydrogenase, irreversible (L_LACD)
   2 Ferricytochrome c + L-lactate => 2 Ferrocytochrome C + 2 H+ + Pyruvate  (cytosol)
   Genes: SWW_RS04900 or SWW_RS16400

20. L-Lactate dehydrogenase (ubiquinone) (L_LACD2), EC 1.1.2.3
   L-lactate + Ubiquinone-8 => Pyruvate + Ubiquinol-8  (cytosol)
   Genes: SWW_RS04900 or SWW_RS16400
   MetaNetX MNXR55668

21. L-Lactate dehydrogenase (menaquinone) (L_LACD3), EC 1.1.2.3
   L-lactate + Menaquinone 8 => Menaquinol 8 + Pyruvate  (cytosol)
   Genes: SWW_RS16400 or SWW_RS04900
   MetaNetX MNXR69304

22. Malic Enzyme (NADP) (ME2), EC 1.1.1.40
   L-malate + NADP+ => CO2 + NADPH + Pyruvate  (cytosol)
   Genes: SWW_RS11900
   Rhea 18256; KEGG R00216; MetaNetX MNXR101443

Genes: SWW_RS14050, SWW_RS13155, SWW_RS04445, SWW_RS11890, SWW_RS11895, SWW_RS11945, SWW_RS04335, SWW_RS17300, SWW_RS10475, SWW_RS10520, SWW_RS10515, SWW_RS06640, SWW_RS06870, SWW_RS06865, SWW_RS06860, SWW_RS16005, SWW_RS16185, SWW_RS11150, SWW_RS04540, SWW_RS04900, SWW_RS16400, SWW_RS11900, SWW_RS04825, SWW_RS04830, SWW_RS16085, SWW_RS06555, SWW_RS04640